Fatty acid biosynthesis in an organism or community that the file does not name
Subsystem of E_coli_KTE31_388739.3_gf_def (MGXlab/DNNGIOR), a genome-scale metabolic model of an organism or community that the file does not name. It holds 31 reactions.
The model file names no subsystems; reactions are grouped by the subsystem or pathway that their identifiers have in BiGG, VMH, KEGG or MetaCyc, so a group may be only a fragment of its pathway.

1. (3R)-3-Hydroxytetradecanoyl-[acyl-carrier-protein]:NADP+ (rxn05342_c0), EC 1.1.1.100, 2.3.1.85, 2.3.1.86
   NADP + HMA <=> 3-oxotetradecanoyl-acp + NADPH  (cytosol)

2. (3R)-3-Hydroxybutanoyl-[acyl-carrier-protein] hydro-lyase (rxn05333_c0), EC 2.3.1.85, 2.3.1.86, 4.2.1.58
   (R)-3-Hydroxydecanoyl-[acyl-carrier protein] <=> (2E)-Decenoyl-[acp] + H2O + H+  (cytosol)

3. decenoyl-[acyl-carrier-protein] delta2-trans-delta3-cis-isomerase (rxn07455_c0), EC 5.3.3.14
   (2E)-Decenoyl-[acp] <=> cis-3-Decenoyl-[acyl-carrier protein]  (cytosol)

4. (3R)-3-Hydroxybutanoyl-[acyl-carrier-protein] hydro-lyase (rxn05334_c0), EC 2.3.1.85, 2.3.1.86, 4.2.1.58
   (R)-3-Hydroxyoctanoyl-[acyl-carrier protein] <=> (2E)-Octenoyl-[acp] + H2O  (cytosol)

5. Octanoyl-[acyl-carrier protein]:malonyl-CoA (rxn05325_c0), EC 1.3.1.9, 2.3.1.86
   NADH + H+ + (2E)-Octenoyl-[acp] => Octanoyl-ACP + NAD  (cytosol)

6. Octanoyl-[acyl-carrier protein]:malonyl-[acyl-carrier-protein] (rxn05343_c0), EC 2.3.1.179, 2.3.1.180, 2.3.1.41
   Octanoyl-ACP + Malonyl-acyl-carrierprotein- => 3-oxodecanoyl-acp + CO2 + ACP  (cytosol)

7. (3R)-3-Hydroxydecanoyl-[acyl-carrier-protein]:NADP+ oxidoreductase (rxn05338_c0), EC 1.1.1.100, 2.3.1.85, 2.3.1.86
   (R)-3-Hydroxydecanoyl-[acyl-carrier protein] + NADP <=> 3-oxodecanoyl-acp + NADPH + H+  (cytosol)

8. hexadecanoyl-ACP:[acyl-carrier-protein] transferase (rxn05458_c0)
   hexadecanoyl-acp + CoA + H+ <=> Palmitoyl-CoA + ACP  (cytosol)

9. malonyl-ACP:[acyl-carrier-protein] transferase (rxn05465_c0), EC 2.3.1.39, 2.3.1.85, 2.3.1.86
   H+ + Malonyl-CoA + ACP <=> CoA + Malonyl-acyl-carrierprotein-  (cytosol)

10. Decanoyl-[acyl-carrier protein]:malonyl-[acyl-carrier-protein] (rxn05348_c0), EC 2.3.1.179, 2.3.1.180, 2.3.1.41
   Decanoyl-ACP + Malonyl-acyl-carrierprotein- => 3-oxododecanoyl-acp + CO2 + ACP  (cytosol)

11. (3R)-3-Hydroxydodecanoyl-[acyl-carrier-protein]:NADP+ oxidoreductase (rxn05340_c0), EC 1.1.1.100, 2.3.1.85, 2.3.1.86
   D-3-Hydroxydodecanoyl-[acp] + NADP <=> NADPH + 3-oxododecanoyl-acp  (cytosol)

12. acetyl-CoA:[acyl-carrier-protein] S-acetyltransferase (rxn05349_c0), EC 2.3.1.179, 2.3.1.180, 2.3.1.38
   Acetyl-CoA + ACP <=> CoA + Acetyl-ACP  (cytosol)

13. Acyl-[acyl-carrier-protein]:malonyl-[acyl-carrier-protein] (rxn05347_c0), EC 2.3.1.179, 2.3.1.180, 2.3.1.41
   Acetyl-ACP + Malonyl-acyl-carrierprotein- => CO2 + Acetoacetyl-ACP + ACP  (cytosol)

14. (3R)-3-Hydroxybutanoyl-[acyl-carrier protein]:NADP+ oxidoreductase (rxn05339_c0), EC 1.1.1.100, 2.3.1.85, 2.3.1.86
   NADP + (R)-3-Hydroxybutanoyl-[acyl-carrier protein] <=> NADPH + Acetoacetyl-ACP  (cytosol)

15. beta-ketoacyl-ACP synthase (2) (rxn08766_c0), EC 2.3.1.180
   Acetyl-CoA + Malonyl-acyl-carrierprotein- => Acetoacetyl-ACP + CoA + CO2  (cytosol)

16. dodecanoyl-[acyl-carrier-protein]:malonyl-[acyl-carrier-protein] (rxn05345_c0), EC 2.3.1.179, 2.3.1.180, 2.3.1.41
   Dodecanoyl-ACP + Malonyl-acyl-carrierprotein- => 3-oxotetradecanoyl-acp + CO2 + ACP  (cytosol)

17. Tetradecanoyl-[acyl-carrier protein]:malonyl-[acyl-carrier-protein] (rxn05344_c0), EC 2.3.1.179, 2.3.1.180, 2.3.1.41
   Myristoyl-ACP + Malonyl-acyl-carrierprotein- => 3-oxohexadecanoyl-acp + CO2 + ACP  (cytosol)

18. (3R)-3-Hydroxypalmitoyl-[acyl-carrier-protein]:NADP+ oxidoreductase (rxn05336_c0), EC 1.1.1.100, 2.3.1.85, 2.3.1.86
   R-3-hydroxypalmitoyl-acyl-carrierprotein- + NADP <=> 3-oxohexadecanoyl-acp + NADPH  (cytosol)

19. butyryl-[acyl-carrier protein]:malonyl-[acyl-carrier-protein] (rxn05346_c0), EC 2.3.1.179, 2.3.1.180, 2.3.1.41
   Butyryl-ACP + Malonyl-acyl-carrierprotein- => 3-Oxohexanoyl-[acp] + CO2 + ACP  (cytosol)

20. (3R)-3-Hydroxyhexanoyl-[acyl-carrier-protein]:NADP+ oxidoreductase (rxn05337_c0), EC 1.1.1.100, 2.3.1.85, 2.3.1.86
   D-3-Hydroxyhexanoyl-[acp] + NADP <=> 3-Oxohexanoyl-[acp] + NADPH  (cytosol)

21. hexanoyl-[acyl-carrier protein]:malonyl-[acyl-carrier-protein] (rxn05350_c0), EC 2.3.1.179, 2.3.1.180, 2.3.1.41
   Hexanoyl-ACP + H+ + Malonyl-acyl-carrierprotein- => 3-oxooctanoyl-acp + CO2 + ACP  (cytosol)

22. (3R)-3-Hydroxyoctanoyl-[acyl-carrier-protein]:NADP+ oxidoreductase (rxn05341_c0), EC 1.1.1.100, 2.3.1.85, 2.3.1.86
   NADP + (R)-3-Hydroxyoctanoyl-[acyl-carrier protein] <=> 3-oxooctanoyl-acp + NADPH + H+  (cytosol)

23. Palmitate:CoA ligase (AMP-forming) (rxn00947_c0), EC 6.2.1.3
   ATP + CoA + Palmitate => PPi + AMP + H+ + Palmitoyl-CoA  (cytosol)

24. (3R)-3-Hydroxybutanoyl-[acyl-carrier-protein] hydro-lyase (rxn05331_c0), EC 2.3.1.85, 2.3.1.86, 4.2.1.58
   D-3-Hydroxydodecanoyl-[acp] <=> (2E)-Dodecenoyl-[acp] + H2O  (cytosol)

25. Dodecanoyl-[acyl-carrier protein]:malonyl-CoA (rxn05324_c0), EC 1.3.1.9, 2.3.1.86
   (2E)-Dodecenoyl-[acp] + NADH + 2 H+ => Dodecanoyl-ACP + NAD  (cytosol)

26. (3R)-3-Hydroxybutanoyl-[acyl-carrier-protein] hydro-lyase (rxn05329_c0), EC 4.2.1.58
   (R)-3-Hydroxybutanoyl-[acyl-carrier protein] <=> But-2-enoyl-[acyl-carrier protein] + H2O  (cytosol)

27. (3R)-3-Hydroxypalmitoyl-[acyl-carrier-protein] hydro-lyase (rxn05335_c0), EC 2.3.1.85, 2.3.1.86, 4.2.1.59
   HMA <=> (2E)-Tetradecenoyl-[acp] + H2O  (cytosol)

28. Tetradecanoyl-[acyl-carrier protein]:malonyl-CoA (rxn05323_c0), EC 1.3.1.9, 2.3.1.86
   (2E)-Tetradecenoyl-[acp] + NADH + 2 H+ => Myristoyl-ACP + NAD  (cytosol)

29. (3R)-3-Hydroxybutanoyl-[acyl-carrier-protein] hydro-lyase (rxn05330_c0), EC 2.3.1.85, 2.3.1.86, 4.2.1.58
   D-3-Hydroxyhexanoyl-[acp] <=> (2E)-Hexenoyl-[acp] + H2O  (cytosol)

30. Hexadecanoyl-[acyl-carrier protein]:malonyl-CoA (rxn05328_c0), EC 1.3.1.9, 2.3.1.86
   (2E)-Hexadecenoyl-[acp] + NADH + H+ => NAD + hexadecanoyl-acp  (cytosol)

31. Acetyl-CoA:carbon-dioxide ligase (ADP-forming) (rxn00533_c0), EC 6.4.1.2
   ATP + Acetyl-CoA + H2CO3 => ADP + Phosphate + H+ + Malonyl-CoA  (cytosol)